GCA_036503815.1 (dienerlab/2026_strain_course): coenzyme B biosynthesis
Organism: an organism or community that the file does not name
6 reactions and 1 gene.

1. Isocitrate:NAD+ oxidoreductase (decarboxylating) (rxn00505_c0), EC 1.1.1.87, 1.1.1.286
   NAD + Isocitrate => CO2 + NADH + 2-Oxoglutarate  (cytosol)
   Genes: AP027764_1_2078

2. (1R,2S)-1-hydroxybutane-1,2,4-tricarboxylate:NAD+ oxidoreductase (decarboxylating) (rxn01419_c0), EC 1.1.1.87, 1.1.1.286
   NAD + Homoisocitrate => CO2 + NADH + 2-Oxoadipate  (cytosol)
   Genes: AP027764_1_2078

3. (1R,2S)-1-hydroxybutane-1,2,4-tricarboxylate:NAD+ oxidoreductase (decarboxylating) (rxn03324_c0), EC 1.1.1.87, 1.1.1.286
   NAD + Homoisocitrate <=> H+ + NADH + Oxaloglutarate  (cytosol)
   Genes: AP027764_1_2078

4. (1R,2S)-1-hydroxybutane-1,2,4-tricarboxylate:NAD+ oxidoreductase (decarboxylating) (rxn01420_c0), EC 1.1.1.87, 1.1.1.286
   H+ + Oxaloglutarate => CO2 + 2-Oxoadipate  (cytosol)
   Genes: AP027764_1_2078

5. Isocitrate:NAD+ oxidoreductase (decarboxylating) (rxn15056_c0), EC 1.1.1.87, 1.1.1.286
   NAD + D-threo-Isocitric acid => CO2 + NADH + 2-Oxoglutarate  (cytosol)
   Genes: AP027764_1_2078

6. Isocitrate:NAD+ oxidoreductase (decarboxylating) (rxn15057_c0), EC 1.1.1.87, 1.1.1.286
   NAD + D-erythro-Isocitric acid => CO2 + NADH + 2-Oxoglutarate  (cytosol)
   Genes: AP027764_1_2078